Pathway: Biosynthesis of nucleotide sugars - Xanthomonas citri subsp. citri 306
KEGG pathway xac01250
Organism: Xanthomonas citri subsp. citri 306 (Prokaryotes > Bacteria > other Gammaproteobacteria > Xanthomonas)
Projected from a reference pathway through KEGG orthologs, so not all of it need apply to this organism.
Class: Pathway map

[UDP-MurNAc biosynthesis, Fru-6P => UDP-MurNAc (module M00995, complete in this genome)]
Step 1: D-Fructose 6-phosphate => D-Glucosamine 6-phosphate. L-Glutamine + D-Fructose 6-phosphate <=> L-Glutamate + D-Glucosamine 6-phosphate (R00768, EC 2.6.1.16). Catalysed by glutamine---fructose-6-phosphate transaminase (isomerizing): glmS (XAC0714), glmS (XAC3637).
Step 2: D-Glucosamine 6-phosphate => alpha-D-Glucosamine 1-phosphate. alpha-D-Glucosamine 1-phosphate <=> D-Glucosamine 6-phosphate (R02060, EC 5.4.2.10). Catalysed by phosphoglucosamine mutase: mrsA (XAC2714).
Step 3: alpha-D-Glucosamine 1-phosphate => N-Acetyl-alpha-D-glucosamine 1-phosphate. Acetyl-CoA + alpha-D-Glucosamine 1-phosphate <=> CoA + N-Acetyl-alpha-D-glucosamine 1-phosphate (R05332, EC 2.3.1.157). Catalysed by bifunctional UDP-N-acetylglucosamine pyrophosphorylase / glucosamine-1-phosphate N-acetyltransferase: glmU (XAC3644).
Step 4: N-Acetyl-alpha-D-glucosamine 1-phosphate => UDP-N-acetyl-alpha-D-glucosamine. UTP + N-Acetyl-alpha-D-glucosamine 1-phosphate <=> Diphosphate + UDP-N-acetyl-alpha-D-glucosamine (R00416, EC 2.7.7.23). Catalysed by bifunctional UDP-N-acetylglucosamine pyrophosphorylase / glucosamine-1-phosphate N-acetyltransferase: glmU.
Step 5: UDP-N-acetyl-alpha-D-glucosamine => UDP-N-acetyl-3-(1-carboxyvinyl)-D-glucosamine. Phosphoenolpyruvate + UDP-N-acetyl-alpha-D-glucosamine <=> UDP-N-acetyl-3-(1-carboxyvinyl)-D-glucosamine + Orthophosphate (R00660, EC 2.5.1.7). Catalysed by UDP-N-acetylglucosamine 1-carboxyvinyltransferase: murA (XAC2965).
Step 6: UDP-N-acetyl-3-(1-carboxyvinyl)-D-glucosamine => UDP-N-acetylmuramate. UDP-N-acetylmuramate + NAD+ <=> UDP-N-acetyl-3-(1-carboxyvinyl)-D-glucosamine + NADH + H+ (R03191, EC 1.3.1.98). Catalysed by UDP-N-acetylmuramate dehydrogenase: murB (XAC1804). Alternatively: UDP-N-acetylmuramate + NADP+ <=> UDP-N-acetyl-3-(1-carboxyvinyl)-D-glucosamine + NADPH + H+ (R03192, EC 1.3.1.98). Catalysed by UDP-N-acetylmuramate dehydrogenase: murB.

[CMP-KDO biosynthesis, ribulose-5P => CMP-KDO (module M00063, complete in this genome)]
Step 1: D-Ribulose 5-phosphate => D-Arabinose 5-phosphate. D-Arabinose 5-phosphate <=> D-Ribulose 5-phosphate (R01530, EC 5.3.1.13). Catalysed by arabinose-5-phosphate isomerase: kpsF (XAC2967).
Step 2: D-Arabinose 5-phosphate => 3-Deoxy-D-manno-octulosonate 8-phosphate. 3-Deoxy-D-manno-octulosonate 8-phosphate + Orthophosphate <=> Phosphoenolpyruvate + D-Arabinose 5-phosphate + H2O (R03254, EC 2.5.1.55). Catalysed by 2-dehydro-3-deoxyphosphooctonate aldolase (KDO 8-P synthase): kdsA (XAC1717).
Step 3: 3-Deoxy-D-manno-octulosonate 8-phosphate => 3-Deoxy-D-manno-octulosonate. 3-Deoxy-D-manno-octulosonate 8-phosphate + H2O <=> 3-Deoxy-D-manno-octulosonate + Orthophosphate (R03350, EC 3.1.3.45). Catalysed by 3-deoxy-D-manno-octulosonate 8-phosphate phosphatase (KDO 8-P phosphatase): XAC2968.
Step 4: 3-Deoxy-D-manno-octulosonate => CMP-3-deoxy-D-manno-octulosonate. CTP + 3-Deoxy-D-manno-octulosonate <=> Diphosphate + CMP-3-deoxy-D-manno-octulosonate (R03351, EC 2.7.7.38). Catalysed by 3-deoxy-manno-octulosonate cytidylyltransferase (CMP-KDO synthetase): kdsB (XAC2089).

[dTDP-L-Rha biosynthesis, Glc-1P => dTDP-L-Rha (module M00793, complete in this genome)]
Step 1: D-Glucose 1-phosphate => dTDP-glucose. dTTP + D-Glucose 1-phosphate <=> Diphosphate + dTDP-glucose (R02328, EC 2.7.7.24). Catalysed by glucose-1-phosphate thymidylyltransferase: rmlA (XAC3584).
Step 2: dTDP-glucose => dTDP-4-oxo-6-deoxy-D-glucose. dTDP-glucose <=> dTDP-4-oxo-6-deoxy-D-glucose + H2O (R06513, EC 4.2.1.46). Catalysed by dTDP-glucose 4,6-dehydratase: rmlB (XAC3585).
Step 3: dTDP-4-oxo-6-deoxy-D-glucose <=> dTDP-4-dehydro-beta-L-rhamnose (R06514, EC 5.1.3.13). Catalysed by dTDP-4-dehydrorhamnose 3,5-epimerase: rmlC (XAC3583).
Step 4: dTDP-4-dehydro-beta-L-rhamnose => dTDP-L-rhamnose. dTDP-L-rhamnose + NADP+ <=> dTDP-4-dehydro-beta-L-rhamnose + NADPH + H+ (R02777, EC 1.1.1.133). Catalysed by dTDP-4-dehydrorhamnose reductase: rmlD (XAC3582).

[UDP-MurNAc biosynthesis, anhMurNAc => UDP-MurNAc (module M00996, complete in this genome)]
Step 1: 1,6-Anhydro-N-acetyl-beta-muramate => N-Acetylmuramic acid 6-phosphate. ATP + 1,6-Anhydro-N-acetyl-beta-muramate + H2O <=> ADP + N-Acetylmuramic acid 6-phosphate (R12755, EC 2.7.1.170). Catalysed by anhydro-N-acetylmuramic acid kinase: XAC3899.
Step 2: N-Acetylmuramic acid 6-phosphate => N-Acetylmuramate. N-Acetylmuramic acid 6-phosphate + H2O <=> N-Acetylmuramate + Orthophosphate (R11785, EC 3.1.3.105). Catalysed by N-acetyl-D-muramate 6-phosphate phosphatase: cbbZ (XAC2376).
Step 3: N-Acetylmuramate => N-Acetylmuramic acid alpha-1-phosphate. N-Acetylmuramate + ATP <=> N-Acetylmuramic acid alpha-1-phosphate + ADP (R11024, EC 2.7.1.221). Catalysed by N-acetylmuramate 1-kinase: XAC2954.
Step 4: N-Acetylmuramic acid alpha-1-phosphate => UDP-N-acetylmuramate. N-Acetylmuramic acid alpha-1-phosphate + UTP <=> UDP-N-acetylmuramate + Diphosphate (R11025, EC 2.7.7.99). Catalysed by N-acetyl-alpha-D-muramate 1-phosphate uridylyltransferase: XAC2955.

[UDP-Glc biosynthesis, Glc => UDP-Glc (module M00549, complete in this genome)]
Step 1: alpha-D-Glucose => alpha-D-Glucose 6-phosphate. ATP + alpha-D-Glucose <=> ADP + alpha-D-Glucose 6-phosphate (R01786, EC 2.7.1.2). Catalysed by glucokinase: glk (XAC2070), glk (XAC3070), glk (XAC3120).
Step 2: alpha-D-Glucose 6-phosphate => D-Glucose 1-phosphate. D-Glucose 1-phosphate <=> alpha-D-Glucose 6-phosphate (R00959, EC 5.4.2.2). Catalysed by phosphomannomutase / phosphoglucomutase: xanA (XAC3579), algC (XAC3912).
Step 3: D-Glucose 1-phosphate => UDP-glucose. UTP + D-Glucose 1-phosphate <=> Diphosphate + UDP-glucose (R00289, EC 2.7.7.9). Catalysed by UTP--glucose-1-phosphate uridylyltransferase: galU (XAC2292).

[GDP-Man biosynthesis, Fru-6P => GDP-Man (module M01000, complete in this genome)]
Step 1: D-Fructose 6-phosphate <=> D-Mannose 6-phosphate. D-Mannose 6-phosphate <=> D-Fructose 6-phosphate (R00772, EC 5.3.1.8). Catalysed by mannose-1-phosphate guanylyltransferase / mannose-6-phosphate isomerase: xanB (XAC3580).
Step 2: D-Mannose 6-phosphate <=> D-Mannose 1-phosphate (R01818, EC 5.4.2.8). Catalysed by phosphomannomutase / phosphoglucomutase: xanA, algC.
Step 3: D-Mannose 1-phosphate => GDP-mannose. GTP + D-Mannose 1-phosphate <=> Diphosphate + GDP-mannose (R00885, EC 2.7.7.13). Catalysed by mannose-1-phosphate guanylyltransferase / mannose-6-phosphate isomerase: xanB.

[UDP-GlcA/GalA biosynthesis, UDP-Glc => UDP-GlcA => UDP-GalA (module M00999, complete in this genome)]
Step 1: UDP-glucose => UDP-glucuronate. UDP-glucose + H2O + 2 NAD+ <=> UDP-glucuronate + 2 NADH + 2 H+ (R00286, EC 1.1.1.22). Catalysed by UDPglucose 6-dehydrogenase: ugd (XAC1551), ugd (XAC3581).
Step 2: UDP-glucuronate <=> UDP-D-galacturonate (R01385, EC 5.1.3.6). Catalysed by UDP-glucuronate 4-epimerase: wbnF (XAC3908).

[UDP-Galf biosynthesis, UDP-Glc => UDP-Galf (module M01004, complete in this genome)]
Step 1: UDP-glucose <=> UDP-alpha-D-galactose (R00291, EC 5.1.3.2). Catalysed by UDP-glucose 4-epimerase: XAC3740.
Step 2: UDP-alpha-D-galactose <=> UDP-alpha-D-galactofuranose (R00505, EC 5.4.99.9). Catalysed by UDP-galactopyranose mutase: rfbD (XAC3742).

[UDP-GalNAcA biosynthesis, UDP-GlcNAc => UDP-GalNAcA (module M01036, partly present)]
Step 1: UDP-N-acetyl-alpha-D-glucosamine => UDP-N-acetyl-2-amino-2-deoxy-D-glucuronate. UDP-N-acetyl-alpha-D-glucosamine + 2 NAD+ + H2O <=> UDP-N-acetyl-2-amino-2-deoxy-D-glucuronate + 2 NADH + 2 H+ (R00421, EC 1.1.1.136). Catalysed by UDP-N-acetyl-D-glucosamine/UDP-N-acetyl-D-galactosamine dehydrogenase: vipA (XAC2105).
Step 2: UDP-N-acetyl-2-amino-2-deoxy-D-glucuronate <=> UDP-N-acetyl-D-galactosaminuronic acid. Reaction R08706. No gene is listed for this step.
Step 3: From the substrate of step 1: UDP-N-acetyl-alpha-D-glucosamine <=> UDP-N-acetyl-D-galactosamine. Reaction R00418. No gene is listed for this step.
Step 4: UDP-N-acetyl-D-galactosamine => UDP-N-acetyl-D-galactosaminuronic acid. UDP-N-acetyl-D-galactosamine + 2 NAD+ + H2O <=> UDP-N-acetyl-D-galactosaminuronic acid + 2 NADH + 2 H+ (R06894, EC 1.1.1.-). Catalysed by UDP-N-acetyl-D-glucosamine/UDP-N-acetyl-D-galactosamine dehydrogenase: vipA.

[Further reactions]
* UDP-N-acetyl-alpha-D-glucosamine <=> UDP-N-acetyl-D-mannosamine (R00420, EC 5.1.3.14). Catalysed by UDP-N-acetylglucosamine 2-epimerase (non-hydrolysing): bplD (XAC0044).
* alpha-D-Glucose 6-phosphate <=> D-Fructose 6-phosphate (R13199, EC 5.3.1.9). Catalysed by glucose-6-phosphate isomerase: pgi (XAC1788).
* UDP-L-arabinose <=> UDP-L-arabinofuranose (R09009, EC 5.4.99.9). Catalysed by UDP-galactopyranose mutase: rfbD.
* N-Acetyl-D-glucosamine => N-Acetyl-alpha-D-glucosamine 1-phosphate. N-Acetyl-D-glucosamine + ATP <=> N-Acetyl-alpha-D-glucosamine 1-phosphate + ADP (R08968, EC 2.7.1.162, 2.7.1.-). Catalysed by N-acetylmuramate 1-kinase: XAC2954.
* D-Fructose => D-Fructose 6-phosphate. ATP + D-Fructose <=> ADP + D-Fructose 6-phosphate (R00760, EC 2.7.1.4). Catalysed by fructokinase: scrK (XAC1557).

[Modules complete in this genome]
* CMP-KDO biosynthesis, ribulose-5P => CMP-KDO (M00063)
* UDP-Glc biosynthesis, Glc => UDP-Glc (M00549)
* dTDP-L-Rha biosynthesis, Glc-1P => dTDP-L-Rha (M00793)
* UDP-GlcNAc biosynthesis, prokaryotes, Fru-6P => UDP-GlcNAc (M00909)
* UDP-MurNAc biosynthesis, Fru-6P => UDP-MurNAc (M00995)
* UDP-GlcA/GalA biosynthesis, UDP-Glc => UDP-GlcA => UDP-GalA (M00999)
* UDP-MurNAc biosynthesis, anhMurNAc => UDP-MurNAc (M00996)
* UDP-Galf biosynthesis, UDP-Glc => UDP-Galf (M01004)
* GDP-Man biosynthesis, Fru-6P => GDP-Man (M01000)
